One carbon pool by folate in Limosilactobacillus vaginalis
Subsystem of Limosilactobacillus_vaginalis_MAG_02__testmultiplegenomes.RAST.fbamodel (TheMEMOLab/SalmonMicrobialGenomeAtlas_SMGA), a genome-scale metabolic model of Limosilactobacillus vaginalis. It holds 6 reactions and 6 genes.
The model file names no subsystems; reactions are grouped by the subsystem or pathway that their identifiers have in BiGG, VMH, KEGG or MetaCyc, so a group may be only a fragment of its pathway.

1. 5-methyltetrahydrofolate:NADP+ oxidoreductase (rxn00910_c0), EC 1.5.1.20
   NADP + 5-Methyltetrahydrofolate ⇌ NADPH + H+ + 5-10-Methylenetetrahydrofolate  (cytosol_0)
   Genes: Limosilactobacillus_vaginalis_MAG_02__testmultiplegenomes.RAST.CDS.341

2. 5,10-methylenetetrahydrofolate:NADP+ oxidoreductase (rxn00907_c0), EC 1.5.1.5
   5-10-Methylenetetrahydrofolate + NADP → NADPH + 5-10-Methenyltetrahydrofolate  (cytosol_0)
   Genes: unknown gene

3. rxn03005 (rxn03005_c0), EC 2.1.2.2
   2 H+ + Tetrahydrofolate + N-Formyl-GAR ⇌ H2O + 5-10-Methenyltetrahydrofolate + GAR  (cytosol_0)
   Genes: Limosilactobacillus_vaginalis_MAG_02__testmultiplegenomes.RAST.CDS.1060

4. S Aminomethyldihydrolipoylprotein 6S tetrahydrofolate aminomethyltransferase ammonia forming (rxn01652_c0), EC 2.1.2.10
   H2O + 5-10-Methenyltetrahydrofolate ⇌ H+ + 5-Formyltetrahydrofolate  (cytosol_0)
   Genes: Limosilactobacillus_vaginalis_MAG_02__testmultiplegenomes.RAST.CDS.393 or Limosilactobacillus_vaginalis_MAG_02__testmultiplegenomes.RAST.CDS.649

5. 5-Formyltetrahydrofolate cyclo-ligase (ADP-forming) (rxn01653_c0), EC 6.3.3.2
   ATP + 5-Formyltetrahydrofolate → ADP + Phosphate + 5-10-Methenyltetrahydrofolate  (cytosol_0)
   Genes: Limosilactobacillus_vaginalis_MAG_02__testmultiplegenomes.RAST.CDS.1205 or Limosilactobacillus_vaginalis_MAG_02__testmultiplegenomes.RAST.CDS.367

6. 5,6,7,8-Tetrahydrofolate:NAD+ oxidoreductase (rxn14120_c0), EC 1.5.1.3
   2 NADH + Folate + 2 H+ → 2 NAD + Tetrahydrofolate  (cytosol_0)
   Genes: unknown gene